Saccharomyces_cerevisiae_(baker's_yeast)_SEED_model (yw595/SEED): fatty acid beta-oxidation II (peroxisome)
Organism: Saccharomyces cerevisiae
5 reactions and 1 gene.
The model file names no subsystems; reactions are grouped by the subsystem or pathway that their identifiers have in BiGG, VMH, KEGG or MetaCyc, so a group may be only a fragment of its pathway.

1. acyl-CoA oxidase (decanoyl-CoA), peroxisomal, EC 1.3.3.6
   O2 + Decanoyl-CoA ⇌ H2O2 + (2E)-Decenoyl-CoA  (cytosol)
   Genes: POX1

2. acyl-CoA oxidase (dodecanoyl-CoA), peroxisomal, EC 1.3.3.6
   O2 + Lauroyl-CoA ⇌ H2O2 + (2E)-Dodecenoyl-CoA  (cytosol)
   Genes: POX1

3. acyl-CpA oxidase (tetradecanoyl-CoA), peroxisomal, EC 1.3.3.6
   O2 + Myristoyl-CoA ⇌ H2O2 + (2E)-Tetradecenoyl-CoA  (cytosol)
   Genes: POX1

4. acyl-CoA oxidase (hexadecanoyl-CoA), peroxisomal, EC 1.3.3.6
   O2 + Palmitoyl-CoA ⇌ H2O2 + (2E)-Hexadecenoyl-CoA  (cytosol)
   Genes: POX1

5. acyl-CoA oxidase (octadecanoyl-CoA), peroxisomal, EC 1.3.3.6
   O2 + strcoa ⇌ H2O2 + (2E)-Octadecenoyl-CoA  (cytosol)
   Genes: POX1